3. Lipid metabolism in an organism or community that the file does not name (part 7 of 11)
Subsystem of Model Exported from COBRA Toolbox (lzh0321/dMORP-different-pH), a genome-scale metabolic model of an organism or community that the file does not name. It holds 1529 reactions and 554 genes.

- 3 O2 [cytoplasm] + ProtoporphyrinogenIX [cytoplasm] + 1.02851 prot-A0A8B4BRK1 [unknownCompartment3] -> 3 H2O2 [cytoplasm] + Protoporphyrin [cytoplasm]. Protoporphyrinogen-IX:oxygen oxidoreductase, encoded by SAMN02745208_00515.
- CoproporphyrinogenIII [cytoplasm] + 3 O2 [cytoplasm] + 30.6673 prot-A0A8B4BWN6 [unknownCompartment3] -> Coproporphyrin-III [cytoplasm] + 3 H2O2 [cytoplasm]. coproporphyrinogen III oxidase (coproporphyrin-forming), encoded by SAMN02745208_02436.
- Coproporphyrin-III [cytoplasm] + Fe2+ [cytoplasm] + 24.8743 prot-A0A8B4BR86 [unknownCompartment3] -> Fe-coproporphyrin-III [cytoplasm] + 2 H+ [cytoplasm]. coproporphyrin ferrochelatase, encoded by SAMN02745208_00516.
- CoproporphyrinogenIII [cytoplasm] + 3 O2 [cytoplasm] + 31.526 prot-A0A8B4BRK1 [unknownCompartment3] -> Coproporphyrin-III [cytoplasm] + 3 H2O2 [cytoplasm]. coproporphyrinogen III oxidase (coproporphyrin-forming), encoded by SAMN02745208_00515.
- CoproporphyrinogenIII [cytoplasm] + 2 S-Adenosyl-L-methionine [cytoplasm] + 548.927 prot-A0A8B4BUQ4 [unknownCompartment3] -> 2 5-Deoxyadenosine [cytoplasm] + 2 CO2 [cytoplasm] + 2 L-Methionine [cytoplasm] + ProtoporphyrinogenIX [cytoplasm]. coproporphyrinogen dehydrogenase;coproporphyrinogen III dehydrogenase, encoded by SAMN02745208_00767.
- L-Methionine [cytoplasm] + Tetrahydropteroyltri-L-glutamate [cytoplasm] + 19.3519 prot-A0A8B4BQR8 [unknownCompartment3] -> 5-Methyltetrahydropteroyltri-L-glutamate [cytoplasm] + L-Homocysteine [cytoplasm]. 5-Methyltetrahydropteroyltri-L-glutamate:L-homocysteine (reversible), encoded by SAMN02745208_00719.
- 5-Methyltetrahydropteroyltri-L-glutamate [cytoplasm] + L-Homocysteine [cytoplasm] + 25.8025 prot-A0A8B4BQR8 [unknownCompartment3] -> L-Methionine [cytoplasm] + Tetrahydropteroyltri-L-glutamate [cytoplasm]. 5-Methyltetrahydropteroyltri-L-glutamate:L-homocysteine, encoded by SAMN02745208_00719.
- L-Methionine [cytoplasm] + Tetrahydropteroyltri-L-glutamate [cytoplasm] + 40.519 prot-A0A8B4BSB2 [unknownCompartment3] -> 5-Methyltetrahydropteroyltri-L-glutamate [cytoplasm] + L-Homocysteine [cytoplasm]. 5-Methyltetrahydropteroyltri-L-glutamate:L-homocysteine (reversible), encoded by SAMN02745208_01172.
- 5-Methyltetrahydropteroyltri-L-glutamate [cytoplasm] + L-Homocysteine [cytoplasm] + 54.0253 prot-A0A8B4BSB2 [unknownCompartment3] -> L-Methionine [cytoplasm] + Tetrahydropteroyltri-L-glutamate [cytoplasm]. 5-Methyltetrahydropteroyltri-L-glutamate:L-homocysteine, encoded by SAMN02745208_01172.
- L-Methionine [cytoplasm] + Tetrahydropteroyltri-L-glutamate [cytoplasm] + 19.1833 prot-A0A8B4BR91 [unknownCompartment3] -> 5-Methyltetrahydropteroyltri-L-glutamate [cytoplasm] + L-Homocysteine [cytoplasm]. 5-Methyltetrahydropteroyltri-L-glutamate:L-homocysteine (reversible), encoded by SAMN02745208_00882.
- 5-Methyltetrahydropteroyltri-L-glutamate [cytoplasm] + L-Homocysteine [cytoplasm] + 25.5778 prot-A0A8B4BR91 [unknownCompartment3] -> L-Methionine [cytoplasm] + Tetrahydropteroyltri-L-glutamate [cytoplasm]. 5-Methyltetrahydropteroyltri-L-glutamate:L-homocysteine, encoded by SAMN02745208_00882.
- 5-Methyltetrahydrofolate [cytoplasm] + L-Homocysteine [cytoplasm] + 1.39389 prot-A0A8B4BQR8 [unknownCompartment3] -> L-Methionine [cytoplasm] + Tetrahydrofolate [cytoplasm]. 5-Methyltetrahydrofolate:L-homocysteine S-methyltransferase, encoded by SAMN02745208_00719.
- L-Serine [cytoplasm] + Tetrahydrofolate [cytoplasm] + 0.0197357 prot-A0A8B4BX43 [unknownCompartment3] -> 5-10-Methylenetetrahydrofolate [cytoplasm] + Glycine [cytoplasm] + H2O [cytoplasm]. 5,10-Methylenetetrahydrofolate:glycine hydroxymethyltransferase (reversible), encoded by SAMN02745208_02001.
- 5-10-Methylenetetrahydrofolate [cytoplasm] + H+ [cytoplasm] + NADH [cytoplasm] + 0.120535 prot-A0A8B4BV19 [unknownCompartment3] -> 5-Methyltetrahydrofolate [cytoplasm] + NAD [cytoplasm]. 5-methyltetrahydrofolate:NAD+ oxidoreductase (reversible), encoded by SAMN02745208_01440.
- 5-Methyltetrahydrofolate [cytoplasm] + L-Homocysteine [cytoplasm] + 4.19898 prot-A0A8B4BT51 [unknownCompartment3] -> L-Methionine [cytoplasm] + Tetrahydrofolate [cytoplasm]. 5-Methyltetrahydrofolate:L-homocysteine S-methyltransferase, encoded by SAMN02745208_01439.
- S-Aminomethyldihydrolipoylprotein [cytoplasm] + Tetrahydrofolate [cytoplasm] + 0.543022 prot-A0A8B4BSB3 [unknownCompartment3] -> 5-10-Methylenetetrahydrofolate [cytoplasm] + Dihydrolipolprotein [cytoplasm] + NH3 [cytoplasm]. S-aminomethyldihydrolipoylprotein:(6S)-tetrahydrofolate, encoded by SAMN02745208_01153.
- 3-Methyl-2-oxobutanoate [cytoplasm] + 5-10-Methylenetetrahydrofolate [cytoplasm] + H2O [cytoplasm] + 10.668 prot-A0A8B4BQH7 [unknownCompartment3] -> 2-Dehydropantoate [cytoplasm] + Tetrahydrofolate [cytoplasm]. 5,10-Methylenetetrahydrofolate:3-methyl-2-oxobutanoate, encoded by SAMN02745208_00309.
- 2-Dehydropantoate [cytoplasm] + H+ [cytoplasm] + NADPH [cytoplasm] + 0.386922 prot-A0A8B4BXN2 [unknownCompartment3] -> NADP [cytoplasm] + Pantoate [cytoplasm]. (R)-Pantoate:NADP+ 2-oxidoreductase (reversible), encoded by SAMN02745208_02144.
- NADP [cytoplasm] + Pantoate [cytoplasm] + 0.241826 prot-A0A8B4BXN2 [unknownCompartment3] -> 2-Dehydropantoate [cytoplasm] + H+ [cytoplasm] + NADPH [cytoplasm]. (R)-Pantoate:NADP+ 2-oxidoreductase, encoded by SAMN02745208_02144.
- 2-Dehydropantoate [cytoplasm] + H+ [cytoplasm] + NADPH [cytoplasm] + 0.353733 prot-A0A8B4BRA4 [unknownCompartment3] -> NADP [cytoplasm] + Pantoate [cytoplasm]. (R)-Pantoate:NADP+ 2-oxidoreductase (reversible), encoded by SAMN02745208_00385.
- NADP [cytoplasm] + Pantoate [cytoplasm] + 0.221083 prot-A0A8B4BRA4 [unknownCompartment3] -> 2-Dehydropantoate [cytoplasm] + H+ [cytoplasm] + NADPH [cytoplasm]. (R)-Pantoate:NADP+ 2-oxidoreductase, encoded by SAMN02745208_00385.
- ATP [cytoplasm] + Pantoate [cytoplasm] + beta-Alanine [cytoplasm] + 1.46359 prot-A0A8B4BSZ8 [unknownCompartment3] -> AMP [cytoplasm] + PAN [cytoplasm] + PPi [cytoplasm]. (R)-Pantoate:beta-alanine ligase (AMP-forming), encoded by SAMN02745208_00308.
- ATP [cytoplasm] + PAN [cytoplasm] + 4.10928 prot-A0A8B4BRP5 [unknownCompartment3] -> ADP [cytoplasm] + D-4-Phosphopantothenate [cytoplasm]. ATP:pantothenate 4-phosphotransferase, encoded by SAMN02745208_01005.
- ATP [cytoplasm] + D-4-Phosphopantothenate [cytoplasm] + L-Cysteine [cytoplasm] + 21.7143 prot-A0A8B4BVJ0 [unknownCompartment3] -> (R)-4-Phosphopantothenoyl-L-cysteine [cytoplasm] + AMP [cytoplasm] + PPi [cytoplasm]. (R)-4-Phosphopantothenate:L-cysteine ligase, encoded by SAMN02745208_02223.
- Na+ [cytoplasm] + PAN [cytoplasm] + 0.297155 prot-A0A8B4BTG7 [unknownCompartment3] -> Na+ [extracellular] + PAN [extracellular]. pantothenate:Na+ symporter (reversible), encoded by SAMN02745208_01348.
- Na+ [extracellular] + PAN [extracellular] + 0.297155 prot-A0A8B4BTG7 [unknownCompartment3] -> Na+ [cytoplasm] + PAN [cytoplasm]. pantothenate:Na+ symporter, encoded by SAMN02745208_01348.
- NADP [cytoplasm] + Tetrahydrofolate [cytoplasm] + 0.0182032 prot-A0A8B4BRN4 [unknownCompartment3] -> Dihydrofolate [cytoplasm] + H+ [cytoplasm] + NADPH [cytoplasm]. 5,6,7,8-Tetrahydrofolate:NADP+ oxidoreductase, encoded by SAMN02745208_00024.
- H+ [cytoplasm] + N-Formyl-GAR [cytoplasm] + Tetrahydrofolate [cytoplasm] + 0.150493 prot-A0A8B4BVH7 [unknownCompartment3] -> 5-10-Methenyltetrahydrofolate [cytoplasm] + GAR [cytoplasm] + H2O [cytoplasm]. R04326 (reversible), encoded by SAMN02745208_01320.
- 5-10-Methenyltetrahydrofolate [cytoplasm] + H2O [cytoplasm] + 0.543022 prot-A0A8B4BSB3 [unknownCompartment3] -> 5-Formyltetrahydrofolate [cytoplasm] + H+ [cytoplasm]. 5,10-methenyltetrahydrofolate hydrolase, encoded by SAMN02745208_01153.
- 5-Formyltetrahydrofolate [cytoplasm] + ATP [cytoplasm] + H+ [cytoplasm] + 1.08339 prot-A0A8B4BW91 [unknownCompartment3] -> 5-10-Methenyltetrahydrofolate [cytoplasm] + ADP [cytoplasm] + Phosphate [cytoplasm]. 5-Formyltetrahydrofolate cyclo-ligase (ADP-forming), encoded by SAMN02745208_01624.
- 5-10-Methylenetetrahydrofolate [cytoplasm] + H+ [cytoplasm] + NADPH [cytoplasm] + 0.120535 prot-A0A8B4BV19 [unknownCompartment3] -> 5-Methyltetrahydrofolate [cytoplasm] + NADP [cytoplasm]. 5-methyltetrahydrofolate:NADP+ oxidoreductase (reversible), encoded by SAMN02745208_01440.
- 5-Methyltetrahydrofolate [cytoplasm] + NAD [cytoplasm] + 0.120535 prot-A0A8B4BV19 [unknownCompartment3] -> 5-10-Methylenetetrahydrofolate [cytoplasm] + H+ [cytoplasm] + NADH [cytoplasm]. 5-methyltetrahydrofolate:NAD+ oxidoreductase, encoded by SAMN02745208_01440.
- 5-Methyltetrahydrofolate [cytoplasm] + NADP [cytoplasm] + 0.120535 prot-A0A8B4BV19 [unknownCompartment3] -> 5-10-Methylenetetrahydrofolate [cytoplasm] + H+ [cytoplasm] + NADPH [cytoplasm]. 5-methyltetrahydrofolate:NADP+ oxidoreductase, encoded by SAMN02745208_01440.
- Dihydrolipolprotein [cytoplasm] + NAD [cytoplasm] + 0.0154273 prot-A0A8B4BRE6 [unknownCompartment3] -> H+ [cytoplasm] + Lipoylprotein [cytoplasm] + NADH [cytoplasm]. dihydrolipoylprotein:NAD+ oxidoreductase, encoded by SAMN02745208_00426.
- Glycine [cytoplasm] + Lipoylprotein [cytoplasm] + 2.46738 prot-A0A8B4BT04 [unknownCompartment3] + 2.23643 prot-A0A8B4BUD1 [unknownCompartment3] -> CO2 [cytoplasm] + S-Aminomethyldihydrolipoylprotein [cytoplasm]. glycine:lipoylprotein oxidoreductase (decarboxylating and, encoded by SAMN02745208_01154 and SAMN02745208_01155.
- H+ [cytoplasm] + Lipoylprotein [cytoplasm] + NADH [cytoplasm] + 0.030958 prot-A0A8B4BRE6 [unknownCompartment3] -> Dihydrolipolprotein [cytoplasm] + NAD [cytoplasm]. dihydrolipoylprotein:NAD+ oxidoreductase (reversible), encoded by SAMN02745208_00426.
- Dihydrolipolprotein [cytoplasm] + NAD [cytoplasm] + 0.0150235 prot-A0A8B4BTR5 [unknownCompartment3] -> H+ [cytoplasm] + Lipoylprotein [cytoplasm] + NADH [cytoplasm]. dihydrolipoylprotein:NAD+ oxidoreductase, encoded by SAMN02745208_01573.
- H+ [cytoplasm] + Lipoylprotein [cytoplasm] + NADH [cytoplasm] + 0.0301476 prot-A0A8B4BTR5 [unknownCompartment3] -> Dihydrolipolprotein [cytoplasm] + NAD [cytoplasm]. dihydrolipoylprotein:NAD+ oxidoreductase (reversible), encoded by SAMN02745208_01573.
- Dihydrolipolprotein [cytoplasm] + NAD [cytoplasm] + 0.0153325 prot-A0A8B4BTI3 [unknownCompartment3] -> H+ [cytoplasm] + Lipoylprotein [cytoplasm] + NADH [cytoplasm]. dihydrolipoylprotein:NAD+ oxidoreductase, encoded by SAMN02745208_01511.
- H+ [cytoplasm] + Lipoylprotein [cytoplasm] + NADH [cytoplasm] + 0.0307676 prot-A0A8B4BTI3 [unknownCompartment3] -> Dihydrolipolprotein [cytoplasm] + NAD [cytoplasm]. dihydrolipoylprotein:NAD+ oxidoreductase (reversible), encoded by SAMN02745208_01511.
- 5-Phosphoribosylamine [cytoplasm] + ATP [cytoplasm] + Glycine [cytoplasm] + 1.78437 prot-A0A8B4BVH0 [unknownCompartment3] -> ADP [cytoplasm] + GAR [cytoplasm] + Phosphate [cytoplasm]. 5-Phospho-D-ribosylamine:glycine ligase (ADP-forming), encoded by SAMN02745208_01318.
- H2O [cytoplasm] + L-Homocysteine [cytoplasm] + 8191.85 prot-A0A8B4BX28 [unknownCompartment3] -> 2-Oxobutyrate [cytoplasm] + H2S [cytoplasm] + NH3 [cytoplasm]. L-homocysteine hydrogen-sulfide-lyase (deaminating; 2-oxobutanoate-forming), encoded by SAMN02745208_01929.
- 2-Oxobutyrate [cytoplasm] + H+ [cytoplasm] + NADH [cytoplasm] + 0.00406342 prot-A0A8B4BV72 [unknownCompartment3] -> 2-Hydroxybutanoic-acid [cytoplasm] + NAD [cytoplasm]. 2-hydroxybutyrate:NAD+ oxidoreductase (reversible), encoded by SAMN02745208_01212.
- 2-Hydroxybutanoic-acid [cytoplasm] + NAD [cytoplasm] + 0.00406342 prot-A0A8B4BV72 [unknownCompartment3] -> 2-Oxobutyrate [cytoplasm] + H+ [cytoplasm] + NADH [cytoplasm]. 2-hydroxybutyrate:NAD+ oxidoreductase, encoded by SAMN02745208_01212.
- 2-Oxobutyrate [cytoplasm] + H+ [cytoplasm] + NADH [cytoplasm] + 0.00423736 prot-A0A8B4BXX3 [unknownCompartment3] -> 2-Hydroxybutanoic-acid [cytoplasm] + NAD [cytoplasm]. 2-hydroxybutyrate:NAD+ oxidoreductase (reversible), encoded by SAMN02745208_02788.
- 2-Hydroxybutanoic-acid [cytoplasm] + NAD [cytoplasm] + 0.00423736 prot-A0A8B4BXX3 [unknownCompartment3] -> 2-Oxobutyrate [cytoplasm] + H+ [cytoplasm] + NADH [cytoplasm]. 2-hydroxybutyrate:NAD+ oxidoreductase, encoded by SAMN02745208_02788.
- H2S [cytoplasm] + O-Succinyl-L-homoserine [cytoplasm] + 0.108629 prot-A0A8B4BT62 [unknownCompartment3] -> L-Homocysteine [cytoplasm] + Succinate [cytoplasm]. O-Succinyl-L-homoserine succinate-lyase (adding cysteine), encoded by SAMN02745208_01240.
- L-Homocysteine [cytoplasm] + L-Serine [cytoplasm] + 0.234758 prot-A0A8B4BVF2 [unknownCompartment3] -> Cystathionine [cytoplasm] + H2O [cytoplasm]. L-Serine hydro-lyase (adding homocysteine), encoded by SAMN02745208_01003.
- Cystathionine [cytoplasm] + H2O [cytoplasm] + 5.99298 prot-A0A8B4BX28 [unknownCompartment3] -> 2-Oxobutyrate [cytoplasm] + L-Cysteine [cytoplasm] + NH3 [cytoplasm]. L-Cystathionine Lysteine-lyase (deaminating), encoded by SAMN02745208_01929.
- H2O [cytoplasm] + L-Cysteine [cytoplasm] + 18.209 prot-A0A8B4BYQ1 [unknownCompartment3] -> H2S [cytoplasm] + NH3 [cytoplasm] + Pyruvate [cytoplasm]. L-Cysteine L-homocysteine-lyase (deaminating), encoded by SAMN02745208_03072.
- H2S [cytoplasm] + L-Serine [cytoplasm] + 0.234758 prot-A0A8B4BVF2 [unknownCompartment3] -> H2O [cytoplasm] + L-Cysteine [cytoplasm]. L-serine hydro-lyase (adding hydrogen sulfide, L-cysteine-forming), encoded by SAMN02745208_01003.
- H2O [cytoplasm] + L-Cysteine [cytoplasm] + 16.995 prot-A0A8B4BX28 [unknownCompartment3] -> H2S [cytoplasm] + NH3 [cytoplasm] + Pyruvate [cytoplasm]. L-Cysteine L-homocysteine-lyase (deaminating), encoded by SAMN02745208_01929.
- ATP [cytoplasm] + Phosphate [cytoplasm] + Pyruvate [cytoplasm] + 1.82856 prot-A0A8B4BR06 [unknownCompartment3] -> AMP [cytoplasm] + PPi [cytoplasm] + Phosphoenolpyruvate [cytoplasm]. pyruvate phosphate dikinase;pyruvate orthophosphate dikinase, encoded by SAMN02745208_00584.
- H2O [cytoplasm] + Phosphoenolpyruvate [cytoplasm] + 0.381975 prot-A0A8B4BWG0 [unknownCompartment3] -> 2-Phospho-D-glycerate [cytoplasm]. 2-Phospho-D-glycerate hydro-lyase (reversible), encoded by SAMN02745208_02562.
- 2-Phospho-D-glycerate [cytoplasm] + 0.0298088 prot-A0A8B4C025 [unknownCompartment3] -> 3-Phosphoglycerate [cytoplasm]. 2-Phospho-D-glycerate 2,3-phosphomutase (reversible), encoded by SAMN02745208_03108.
- 3-Phosphoglycerate [cytoplasm] + ATP [cytoplasm] + 0.0128681 prot-A0A8B4C004 [unknownCompartment3] -> 1-3-Bisphospho-D-glycerate [cytoplasm] + ADP [cytoplasm]. ATP:3-phospho-D-glycerate 1-phosphotransferase (reversible), encoded by SAMN02745208_02566.
- 1-3-Bisphospho-D-glycerate [cytoplasm] + ADP [cytoplasm] + 0.00447673 prot-A0A8B4C004 [unknownCompartment3] -> 3-Phosphoglycerate [cytoplasm] + ATP [cytoplasm]. ATP:3-phospho-D-glycerate 1-phosphotransferase, encoded by SAMN02745208_02566.
- 3-Phosphoglycerate [cytoplasm] + 0.0111923 prot-A0A8B4C025 [unknownCompartment3] -> 2-Phospho-D-glycerate [cytoplasm]. 2-Phospho-D-glycerate 2,3-phosphomutase, encoded by SAMN02745208_03108.
- 2-Phospho-D-glycerate [cytoplasm] + 0.079383 prot-A0A8B4BX98 [unknownCompartment3] -> 3-Phosphoglycerate [cytoplasm]. 2-Phospho-D-glycerate 2,3-phosphomutase (reversible), encoded by SAMN02745208_02564.
- 3-Phosphoglycerate [cytoplasm] + 0.0298061 prot-A0A8B4BX98 [unknownCompartment3] -> 2-Phospho-D-glycerate [cytoplasm]. 2-Phospho-D-glycerate 2,3-phosphomutase, encoded by SAMN02745208_02564.
- 2-Phospho-D-glycerate [cytoplasm] + 0.0274288 prot-A0A8B4BXC6 [unknownCompartment3] -> 3-Phosphoglycerate [cytoplasm]. 2-Phospho-D-glycerate 2,3-phosphomutase (reversible), encoded by SAMN02745208_02029.
- 3-Phosphoglycerate [cytoplasm] + 0.0102987 prot-A0A8B4BXC6 [unknownCompartment3] -> 2-Phospho-D-glycerate [cytoplasm]. 2-Phospho-D-glycerate 2,3-phosphomutase, encoded by SAMN02745208_02029.
- 3-Phosphoglycerate [cytoplasm] + NAD [cytoplasm] + 0.00426948 prot-A0A8B4BTB9 [unknownCompartment3] -> 3-Phosphonooxypyruvate [cytoplasm] + H+ [cytoplasm] + NADH [cytoplasm]. 3-phosphoglycerate dehydrogenase;D-3-phosphoglycerate dehydrogenase, encoded by SAMN02745208_00699.
- 3-Phosphonooxypyruvate [cytoplasm] + H+ [cytoplasm] + NADH [cytoplasm] + 0.0066792 prot-A0A8B4BTB9 [unknownCompartment3] -> 3-Phosphoglycerate [cytoplasm] + NAD [cytoplasm]. 3-phosphoglycerate dehydrogenase;D-3-phosphoglycerate dehydrogenase (reversible), encoded by SAMN02745208_00699.
- CO2 [cytoplasm] + H2O [cytoplasm] + Phosphoenolpyruvate [cytoplasm] + 0.0541209 prot-A0A8B4BV85 [unknownCompartment3] -> Oxaloacetate [cytoplasm] + Phosphate [cytoplasm]. phosphate:oxaloacetate carboxy-lyase, encoded by SAMN02745208_01214.
- ATP [cytoplasm] + Oxaloacetate [cytoplasm] + 0.426791 prot-A0A8B4BPQ1 [unknownCompartment3] -> ADP [cytoplasm] + CO2 [cytoplasm] + Phosphoenolpyruvate [cytoplasm]. ATP:oxaloacetate carboxy-lyase (transphosphorylating), encoded by SAMN02745208_00245.
- D-Erythrose4-phosphate [cytoplasm] + H2O [cytoplasm] + Phosphoenolpyruvate [cytoplasm] + 0.0904554 prot-A0A8B4BS41 [unknownCompartment3] -> DAHP [cytoplasm] + Phosphate [cytoplasm]. Phosphoenolpyruvate:D-erythrose-4-phosphate, encoded by SAMN02745208_00206.
- DAHP [cytoplasm] + 0.000439722 prot-A0A8B4BR74 [unknownCompartment3] -> 3-Dehydroquinate [cytoplasm] + Phosphate [cytoplasm]. 2-Dehydro-3-deoxy-D-arabino-heptonate 7-phosphate phosphate-lyase, encoded by SAMN02745208_00333.
- 3-Dehydroquinate [cytoplasm] + 0.0147876 prot-A0A8B4BTM6 [unknownCompartment3] -> 3-Dehydroshikimate [cytoplasm] + H2O [cytoplasm]. 3-Dehydroquinate hydro-lyase, encoded by SAMN02745208_01541.
- 3-Dehydroshikimate [cytoplasm] + H+ [cytoplasm] + NADPH [cytoplasm] + 0.0257194 prot-A0A8B4BS62 [unknownCompartment3] -> NADP [cytoplasm] + Shikimate [cytoplasm]. Shikimate:NADP+ 5-oxidoreductase (reversible), encoded by SAMN02745208_00783.
- ATP [cytoplasm] + Shikimate [cytoplasm] + 0.0926389 prot-A0A8B4BVU2 [unknownCompartment3] -> 3-phosphoshikimate [cytoplasm] + ADP [cytoplasm]. ATP:shikimate 3-phosphotransferase, encoded by SAMN02745208_01147.
- 3-phosphoshikimate [cytoplasm] + Phosphoenolpyruvate [cytoplasm] + 0.125206 prot-A0A8B4BPW0 [unknownCompartment3] -> 5-O-1-Carboxyvinyl-3-phosphoshikimate [cytoplasm] + Phosphate [cytoplasm]. Phosphoenolpyruvate:3-phosphoshikimate, encoded by SAMN02745208_00329.
- 5-O-1-Carboxyvinyl-3-phosphoshikimate [cytoplasm] + 13.5252 prot-A0A8B4BQR2 [unknownCompartment3] -> Chorismate [cytoplasm] + Phosphate [cytoplasm]. 5-O-(1-Carboxyvinyl)-3-phosphoshikimate phosphate-lyase, encoded by SAMN02745208_00334.
- Chorismate [cytoplasm] + NH3 [cytoplasm] + 0.0161039 prot-A0A8B4BRN6 [unknownCompartment3] + 0.0374935 prot-A0A8B4BS60 [unknownCompartment3] -> H2O [cytoplasm] + Pyruvate [cytoplasm] + Vitamin-L1 [cytoplasm]. Chorismate pyruvate-lyase (amino-accepting), encoded by SAMN02745208_00689 and SAMN02745208_00688.
- ATP [cytoplasm] + H2CO3 [cytoplasm] + Pyruvate [cytoplasm] + 0.229014 prot-A0A8B4BWZ9 [unknownCompartment3] -> ADP [cytoplasm] + Oxaloacetate [cytoplasm] + Phosphate [cytoplasm]. pyruvate carboxylase, encoded by SAMN02745208_01529.
- H2O2 [cytoplasm] + NH3 [cytoplasm] + Oxaloacetate [cytoplasm] + 0.0155889 prot-A0A8B4BYA5 [unknownCompartment3] -> H2O [cytoplasm] + L-Aspartate [cytoplasm] + O2 [cytoplasm]. L-Aspartic acid:oxygen oxidoreductase (deaminating) (reversible), encoded by SAMN02745208_01968.
- ATP [cytoplasm] + Citrulline [cytoplasm] + L-Aspartate [cytoplasm] + 3.45026 prot-A0A8B4BQY2 [unknownCompartment3] -> AMP [cytoplasm] + L-Argininosuccinate [cytoplasm] + PPi [cytoplasm]. L-Citrulline:L-aspartate ligase (AMP-forming), encoded by SAMN02745208_00251.
- L-Argininosuccinate [cytoplasm] + 0.00493174 prot-A0A8B4BQK1 [unknownCompartment3] -> Fumarate [cytoplasm] + L-Arginine [cytoplasm]. N-(L-Argininosuccinate) arginie-lyase, encoded by SAMN02745208_00250.
- Fumarate [cytoplasm] + L-Arginine [cytoplasm] + 0.00493174 prot-A0A8B4BQK1 [unknownCompartment3] -> L-Argininosuccinate [cytoplasm]. N-(L-Argininosuccinate) arginie-lyase (reversible), encoded by SAMN02745208_00250.
- H2O [cytoplasm] + L-Arginine [cytoplasm] + 0.00362755 prot-A0A8B4BSX5 [unknownCompartment3] -> Ornithine [cytoplasm] + Urea [cytoplasm]. arginase, encoded by SAMN02745208_01156.
- Ornithine [cytoplasm] + 0.518794 prot-A0A8B4BWB4 [unknownCompartment3] -> L-Proline [cytoplasm] + NH3 [cytoplasm]. L-Ornithine ammonia-lyase(cyclizing), encoded by SAMN02745208_02380.
- L-Proline [cytoplasm] + NAD [cytoplasm] + 0.0384033 prot-A0A8B4BTN2 [unknownCompartment3] -> 1-Pyrroline-5-carboxylate [cytoplasm] + H+ [cytoplasm] + NADH [cytoplasm]. L-Proline:NAD+ 5-oxidoreductase (reversible), encoded by SAMN02745208_01420.
- 1-Pyrroline-5-carboxylate [cytoplasm] + H+ [cytoplasm] + NADH [cytoplasm] + 0.00195977 prot-A0A8B4BTN2 [unknownCompartment3] -> L-Proline [cytoplasm] + NAD [cytoplasm]. L-Proline:NAD+ 5-oxidoreductase, encoded by SAMN02745208_01420.
- L-Proline [cytoplasm] + NAD [cytoplasm] + 0.0382362 prot-A0A8B4BUR6 [unknownCompartment3] -> 1-Pyrroline-5-carboxylate [cytoplasm] + H+ [cytoplasm] + NADH [cytoplasm]. L-Proline:NAD+ 5-oxidoreductase (reversible), encoded by SAMN02745208_00777.
- 1-Pyrroline-5-carboxylate [cytoplasm] + H+ [cytoplasm] + NADH [cytoplasm] + 0.00195124 prot-A0A8B4BUR6 [unknownCompartment3] -> L-Proline [cytoplasm] + NAD [cytoplasm]. L-Proline:NAD+ 5-oxidoreductase, encoded by SAMN02745208_00777.
- L-Proline [cytoplasm] + Na+ [cytoplasm] + 0.338398 prot-A0A8B4BTE8 [unknownCompartment3] -> L-Proline [extracellular] + Na+ [extracellular]. proline:Na+ symporter (reversible), encoded by SAMN02745208_00732.
- L-Proline [extracellular] + Na+ [extracellular] + 0.338398 prot-A0A8B4BTE8 [unknownCompartment3] -> L-Proline [cytoplasm] + Na+ [cytoplasm]. proline:Na+ symporter, encoded by SAMN02745208_00732.
- 1-Pyrroline-5-carboxylate [cytoplasm] + H+ [cytoplasm] + NADPH [cytoplasm] + 0.00203417 prot-A0A8B4BUR6 [unknownCompartment3] -> L-Proline [cytoplasm] + NADP [cytoplasm]. pyrroline-5-carboxylate reductase;PCA reductase, encoded by SAMN02745208_00777.
- Ornithine [cytoplasm] + Urea [cytoplasm] + 0.00186654 prot-A0A8B4BSX5 [unknownCompartment3] -> H2O [cytoplasm] + L-Arginine [cytoplasm]. arginase (reversible), encoded by SAMN02745208_01156.
- L-Arginine [cytoplasm] + 1.35003 prot-A0A8B4BRD2 [unknownCompartment3] -> Agmatine [cytoplasm] + CO2 [cytoplasm]. arginine decarboxylase;arginine decarboxylase, degradative;pyruvoyl-dependent arginine decarboxylase;arginine decarboxylase, biosynthetic, encoded by SAMN02745208_00424.
- Agmatine [cytoplasm] + H2O [cytoplasm] + 2.97472 prot-A0A8B4BUE0 [unknownCompartment3] -> Putrescine [cytoplasm] + Urea [cytoplasm]. Agmatine amidinohydrolase, encoded by SAMN02745208_01838.
- H+ [cytoplasm] + L-Aspartic-4-semialdehyde [cytoplasm] + NADPH [cytoplasm] + Putrescine [cytoplasm] + 0.48138 prot-A0A8B4C0U8 [unknownCompartment3] -> Carboxyspermidine [cytoplasm] + H2O [cytoplasm] + NADP [cytoplasm]. carboxyspermidine dehydrogenase, encoded by SAMN02745208_02874.
- Carboxyspermidine [cytoplasm] + 0.241351 prot-A0A8B4BZJ6 [unknownCompartment3] -> CO2 [cytoplasm] + Spermidine [cytoplasm]. carboxyspermidine decarboxylase, encoded by SAMN02745208_02875.
- H2O [cytoplasm] + Urea [cytoplasm] + 0.00288813 prot-A0A8B4BRB8 [unknownCompartment3] + 0.000555603 prot-A0A8B4BUE2 [unknownCompartment3] + 0.000532725 prot-A0A8B4BV43 [unknownCompartment3] -> CO2 [cytoplasm] + 2 NH3 [cytoplasm]. Urea amidohydrolase, encoded by SAMN02745208_00903 and SAMN02745208_00902 and SAMN02745208_00901.
- Agmatine [cytoplasm] + CO2 [cytoplasm] + 1.35003 prot-A0A8B4BRD2 [unknownCompartment3] -> L-Arginine [cytoplasm]. arginine decarboxylase;arginine decarboxylase, degradative;pyruvoyl-dependent arginine decarboxylase;arginine decarboxylase, biosynthetic (reversible), encoded by SAMN02745208_00424.
- Ornithine [cytoplasm] + 0.00704183 prot-A0A8B4BZ57 [unknownCompartment3] -> D-Ornithine [cytoplasm]. ornithine racemase, encoded by SAMN02745208_02877.
- D-Ornithine [cytoplasm] + 0.00704183 prot-A0A8B4BZ57 [unknownCompartment3] -> Ornithine [cytoplasm]. ornithine racemase (reversible), encoded by SAMN02745208_02877.
- ATP [cytoplasm] + H2O [cytoplasm] + L-Aspartate [cytoplasm] + L-Glutamine [cytoplasm] + 3.33607 prot-A0A8B4BT87 [unknownCompartment3] -> AMP [cytoplasm] + L-Asparagine [cytoplasm] + L-Glutamate [cytoplasm] + PPi [cytoplasm]. L-aspartate:L-glutamine amido-ligase (AMP-forming), encoded by SAMN02745208_00242.
- H2O [cytoplasm] + L-Asparagine [cytoplasm] + 0.00178694 prot-A0A8B4BS15 [unknownCompartment3] -> L-Aspartate [cytoplasm] + NH3 [cytoplasm]. L-Asparagine amidohydrolase, encoded by SAMN02745208_00723.
- ATP [cytoplasm] + H2O [cytoplasm] + L-Aspartate [cytoplasm] + L-Glutamine [cytoplasm] + 3.21866 prot-A0A8B4BV23 [unknownCompartment3] -> AMP [cytoplasm] + L-Asparagine [cytoplasm] + L-Glutamate [cytoplasm] + PPi [cytoplasm]. L-aspartate:L-glutamine amido-ligase (AMP-forming), encoded by SAMN02745208_02054.
- 4-Amino-4-deoxychorismate [cytoplasm] + L-Glutamate [cytoplasm] + 2.80354 prot-A0A8B4BRN6 [unknownCompartment3] -> Chorismate [cytoplasm] + L-Glutamine [cytoplasm]. 4-amino-4-deoxychorismate synthase;aminodeoxychorismate synthase (reversible), encoded by SAMN02745208_00688.
- Chorismate [cytoplasm] + L-Glutamine [cytoplasm] + 0.0161039 prot-A0A8B4BRN6 [unknownCompartment3] + 0.0374935 prot-A0A8B4BS60 [unknownCompartment3] -> L-Glutamate [cytoplasm] + Pyruvate [cytoplasm] + Vitamin-L1 [cytoplasm]. Chorismate pyruvate-lyase (amino-accepting), encoded by SAMN02745208_00689 and SAMN02745208_00688.
- 2-Oxoadipate [cytoplasm] + L-Glutamate [cytoplasm] + 7.497 prot-A0A8B4BWC9 [unknownCompartment3] -> 2-Oxoglutarate [cytoplasm] + L-2-Aminoadipate [cytoplasm]. alpha-aminoadipate aminotransferase;2-aminoadipatee:2-oxoglutarate aminotransferase;2-aminoadipate-2-oxoglutarate aminotransferase;L-2-aminoadipate aminotransferase (reversible), encoded by SAMN02745208_02343.
- 2-Oxoglutarate [cytoplasm] + Isochorismate [cytoplasm] + 63.7659 prot-A0A8B4BX00 [unknownCompartment3] -> 2-Succinyl-5-enolpyruvyl-6-hydroxy-3-cyclohexene-1-carboxylate [cytoplasm] + CO2 [cytoplasm]. 2-succinyl-5-enolpyruvyl-6-hydroxy-3-cyclohexene-1-carboxylate, encoded by SAMN02745208_02296.
- 2-Succinyl-5-enolpyruvyl-6-hydroxy-3-cyclohexene-1-carboxylate [cytoplasm] + 0.0491933 prot-A0A8B4BVT1 [unknownCompartment3] -> Pyruvate [cytoplasm] + SHCHC [cytoplasm]. 2-succinyl-6-hydroxy-2,4-cyclohexadiene-1-carboxylate synthase, encoded by SAMN02745208_02297.
- H+ [cytoplasm] + NADH [cytoplasm] + Pyruvate [cytoplasm] + 0.000349128 prot-A0A8B4BRH0 [unknownCompartment3] -> D-Lactate [cytoplasm] + NAD [cytoplasm]. D-lactate dehydrogenase, encoded by SAMN02745208_00475.
- D-Lactate [cytoplasm] + Glutathione [cytoplasm] + 0.00160821 prot-A0A8B4BVT4 [unknownCompartment3] -> (R)-S-Lactoylglutathione [cytoplasm] + H2O [cytoplasm]. hydroxyacylglutathione hydrolase;S-lactoylglutathione hydrolase;glyoxalase II (cytoplasmic) (reversible), encoded by SAMN02745208_01137.
- (R)-S-Lactoylglutathione [cytoplasm] + H2O [cytoplasm] + 0.00160821 prot-A0A8B4BVT4 [unknownCompartment3] -> D-Lactate [cytoplasm] + Glutathione [cytoplasm]. hydroxyacylglutathione hydrolase;S-lactoylglutathione hydrolase;glyoxalase II (cytoplasmic), encoded by SAMN02745208_01137.
- 2 Glutathione [cytoplasm] + H2O2 [cytoplasm] + 0.00752612 prot-A0A8B4BW99 [unknownCompartment3] -> Glutathione-disulfide [cytoplasm] + 2 H2O [cytoplasm]. glutathione peroxidase, encoded by SAMN02745208_02323.
- Glutathione [cytoplasm] + H2O [cytoplasm] + 1.46557 prot-A0A8B4BY26 [unknownCompartment3] -> Cys-Gly [cytoplasm] + L-Glutamate [cytoplasm]. glutathione gamma-glutamate hydrolase;(glutathion gamma-glutamyl hydrolase;glutathione hydrolase, encoded by SAMN02745208_02866.
- Cys-Gly [cytoplasm] + H2O [cytoplasm] + 0.000492109 prot-A0A8B4BVE7 [unknownCompartment3] -> Glycine [cytoplasm] + L-Cysteine [cytoplasm]. cysteinylglycine dipeptidase;Cys-Gly metallodipeptidase, encoded by SAMN02745208_02128.
- L-Cysteine [cytoplasm] + O-Succinyl-L-homoserine [cytoplasm] + 0.108629 prot-A0A8B4BT62 [unknownCompartment3] -> Cystathionine [cytoplasm] + Succinate [cytoplasm]. O-Succinyl-L-homoserine succinate-lyase (adding cysteine), encoded by SAMN02745208_01240.
- Cystathionine [cytoplasm] + H2O [cytoplasm] + 7.89889 prot-A0A8B4BTN1 [unknownCompartment3] -> L-Homocysteine [cytoplasm] + NH3 [cytoplasm] + Pyruvate [cytoplasm]. Cystathionine L-homocysteine-lyase (deaminating), encoded by SAMN02745208_01239.
- L-Serine [cytoplasm] + Pyruvate [cytoplasm] + 0.0890606 prot-A0A8B4BR93 [unknownCompartment3] -> Hydroxypyruvate [cytoplasm] + L-Alanine [cytoplasm]. L-Serine:pyruvate aminotransferase, encoded by SAMN02745208_00698.
- H+ [cytoplasm] + Hydroxypyruvate [cytoplasm] + NADPH [cytoplasm] + 0.692985 prot-A0A8B4BSM4 [unknownCompartment3] -> Glycerate [cytoplasm] + NADP [cytoplasm]. hydroxypyruvate reductase, encoded by SAMN02745208_00988.
- Hydroxypyruvate [cytoplasm] + L-Alanine [cytoplasm] + 0.0890606 prot-A0A8B4BR93 [unknownCompartment3] -> L-Serine [cytoplasm] + Pyruvate [cytoplasm]. L-Serine:pyruvate aminotransferase (reversible), encoded by SAMN02745208_00698.
- L-Serine [cytoplasm] + indol [cytoplasm] + 0.161608 prot-A0A8B4BQP6 [unknownCompartment3] + 0.248548 prot-A0A8B4BR87 [unknownCompartment3] -> H2O [cytoplasm] + L-Tryptophan [cytoplasm]. L-Serine hydro-lyase (adding indoleglycerol-phosphate), encoded by SAMN02745208_00683 and SAMN02745208_00685.
- Indoleglycerol-phosphate [cytoplasm] + L-Serine [cytoplasm] + 0.161608 prot-A0A8B4BQP6 [unknownCompartment3] + 0.248548 prot-A0A8B4BR87 [unknownCompartment3] -> Glyceraldehyde3-phosphate [cytoplasm] + H2O [cytoplasm] + L-Tryptophan [cytoplasm]. L-Serine hydro-lyase (adding indoleglycerol-phosphate), encoded by SAMN02745208_00683 and SAMN02745208_00685.
- L-Serine [cytoplasm] + Selenohomocysteine [cytoplasm] + 0.234758 prot-A0A8B4BVF2 [unknownCompartment3] -> H2O [cytoplasm] + L-Selenocystathionine [cytoplasm]. L-Serine hydro-lyase (adding homocysteine), encoded by SAMN02745208_01003.
- H2O [cytoplasm] + L-Selenocystathionine [cytoplasm] + 0.234758 prot-A0A8B4BVF2 [unknownCompartment3] -> L-Serine [cytoplasm] + Selenohomocysteine [cytoplasm]. L-Serine hydro-lyase (adding homocysteine) (reversible), encoded by SAMN02745208_01003.
- H2O [cytoplasm] + L-Alanine [cytoplasm] + NAD [cytoplasm] + 0.00382368 prot-A0A8B4BT15 [unknownCompartment3] -> H+ [cytoplasm] + NADH [cytoplasm] + NH3 [cytoplasm] + Pyruvate [cytoplasm]. L-alanine:NAD+ oxidoreductase (deaminating), encoded by SAMN02745208_00160.
- L-Alanine [cytoplasm] + 0.00761778 prot-A0A8B4BYT3 [unknownCompartment3] -> D-Alanine [cytoplasm]. L-Alanine racemase, encoded by SAMN02745208_02617.
- D-Alanine [cytoplasm] + 0.0114828 prot-A0A8B4BYT3 [unknownCompartment3] -> L-Alanine [cytoplasm]. L-Alanine racemase (reversible), encoded by SAMN02745208_02617.
- ATP [cytoplasm] + 2 D-Alanine [cytoplasm] + 0.226312 prot-A0A8B4BVK0 [unknownCompartment3] -> ADP [cytoplasm] + D-Ala-D-Ala [cytoplasm] + Phosphate [cytoplasm]. D-Alanine D-Alanine ligase (ADP-forming), encoded by SAMN02745208_02233.
- ATP [cytoplasm] + D-Ala-D-Ala [cytoplasm] + UDP-N-acetylmuramoyl-L-alanyl-gamma-D-glutamyl-L-lysine [cytoplasm] + 7.25966 prot-A0A8B4BWV8 [unknownCompartment3] -> ADP [cytoplasm] + Phosphate [cytoplasm] + UDPMurNAc [cytoplasm]. UDP-N-acetylmuramoyl-tripeptide--D-alanyl-D-alanine ligase, encoded by SAMN02745208_02234.
- Cystathionine [cytoplasm] + H2O [cytoplasm] + 8.13333 prot-A0A8B4BYQ1 [unknownCompartment3] -> L-Homocysteine [cytoplasm] + NH3 [cytoplasm] + Pyruvate [cytoplasm]. Cystathionine L-homocysteine-lyase (deaminating), encoded by SAMN02745208_03072.
- Cystathionine [cytoplasm] + H2O [cytoplasm] + 0.234758 prot-A0A8B4BVF2 [unknownCompartment3] -> L-Homocysteine [cytoplasm] + L-Serine [cytoplasm]. L-Serine hydro-lyase (adding homocysteine) (reversible), encoded by SAMN02745208_01003.
- H2O [cytoplasm] + L-Cysteine [cytoplasm] + 2.08555 prot-A0A8B4BVF2 [unknownCompartment3] -> H2S [cytoplasm] + L-Serine [cytoplasm]. L-serine hydro-lyase (adding hydrogen sulfide, L-cysteine-forming) (reversible), encoded by SAMN02745208_01003.
- 2-Oxoglutarate [cytoplasm] + L-Cysteine [cytoplasm] + 0.0377821 prot-A0A8B4BR23 [unknownCompartment3] -> L-Glutamate [cytoplasm] + Mercaptopyruvate [cytoplasm]. L-cysteine:2-oxoglutarate aminotransferase, encoded by SAMN02745208_00249.
- 2-Oxoadipate [cytoplasm] + L-Glutamate [cytoplasm] + 0.0799707 prot-A0A8B4BRH5 [unknownCompartment3] -> 2-Oxoglutarate [cytoplasm] + L-2-Aminoadipate [cytoplasm]. alpha-aminoadipate aminotransferase;2-aminoadipatee:2-oxoglutarate aminotransferase;2-aminoadipate-2-oxoglutarate aminotransferase;L-2-aminoadipate aminotransferase (reversible), encoded by SAMN02745208_00446.
- 2-Oxoglutarate [cytoplasm] + L-Valine [cytoplasm] + 0.00897721 prot-A0A8B4BUZ6 [unknownCompartment3] -> 3-Methyl-2-oxobutanoate [cytoplasm] + L-Glutamate [cytoplasm]. L-Valine:2-oxoglutarate aminotransferase, encoded by SAMN02745208_02032.
- 5-Oxopentanoate [cytoplasm] + L-Glutamate [cytoplasm] + 8.01852 prot-A0A8B4BRD9 [unknownCompartment3] -> 2-Oxoglutarate [cytoplasm] + 5-Aminopentanoate [cytoplasm]. 5-aminovalerate transaminase;5-aminovalerate aminotransferase (reversible), encoded by SAMN02745208_00913.
- 2-Oxoglutarate [cytoplasm] + L-2-Aminoadipate [cytoplasm] + 3.53957 prot-A0A8B4BWC9 [unknownCompartment3] -> 2-Oxoadipate [cytoplasm] + L-Glutamate [cytoplasm]. alpha-aminoadipate aminotransferase;2-aminoadipatee:2-oxoglutarate aminotransferase;2-aminoadipate-2-oxoglutarate aminotransferase;L-2-aminoadipate aminotransferase, encoded by SAMN02745208_02343.
- 2-Oxoadipate [cytoplasm] + CoA [cytoplasm] + NAD [cytoplasm] + 3.96386 prot-A0A8B4BQM4 [unknownCompartment3] -> CO2 [cytoplasm] + Glutaryl-CoA [cytoplasm] + H+ [cytoplasm] + NADH [cytoplasm]. 2-oxoadipate dehydrogenase, encoded by SAMN02745208_00663.
- 2-Oxoadipate [cytoplasm] + CoA [cytoplasm] + NAD [cytoplasm] + 0.0150235 prot-A0A8B4BTR5 [unknownCompartment3] -> CO2 [cytoplasm] + Glutaryl-CoA [cytoplasm] + H+ [cytoplasm] + NADH [cytoplasm]. 2-oxoadipate dehydrogenase, encoded by SAMN02745208_01573.
- 2-Oxoadipate [cytoplasm] + CoA [cytoplasm] + NAD [cytoplasm] + 0.0153325 prot-A0A8B4BTI3 [unknownCompartment3] -> CO2 [cytoplasm] + Glutaryl-CoA [cytoplasm] + H+ [cytoplasm] + NADH [cytoplasm]. 2-oxoadipate dehydrogenase, encoded by SAMN02745208_01511.
- 2-Oxoadipate [cytoplasm] + CoA [cytoplasm] + NAD [cytoplasm] + 0.0154273 prot-A0A8B4BRE6 [unknownCompartment3] -> CO2 [cytoplasm] + Glutaryl-CoA [cytoplasm] + H+ [cytoplasm] + NADH [cytoplasm]. 2-oxoadipate dehydrogenase, encoded by SAMN02745208_00426.
- 3-Sulfopyruvate [cytoplasm] + L-Glutamate [cytoplasm] + 0.018158 prot-A0A8B4BR23 [unknownCompartment3] -> 2-Oxoglutarate [cytoplasm] + L-Cysteate [cytoplasm]. cysteate aminotransferase;L-cysteate aminotransferase (reversible), encoded by SAMN02745208_00249.
- 2-Oxoglutarate [cytoplasm] + L-2-Aminoadipate [cytoplasm] + 0.0665363 prot-A0A8B4BRH5 [unknownCompartment3] -> 2-Oxoadipate [cytoplasm] + L-Glutamate [cytoplasm]. alpha-aminoadipate aminotransferase;2-aminoadipatee:2-oxoglutarate aminotransferase;2-aminoadipate-2-oxoglutarate aminotransferase;L-2-aminoadipate aminotransferase, encoded by SAMN02745208_00446.